Genome-scale model of Yarrowia lipolytica W29 (yhong075-sketch/iyali26_gem): Vitamin B6 metabolism
Organism: Yarrowia lipolytica
8 reactions and 6 genes.

1. pyridoxamine 5'-phosphate oxidase, EC 1.4.3.5
   H2O + oxygen + pyridoxamine 5'-phosphate -> ammonium + hydrogen peroxide + pyridoxal 5'-phosphate  (cytoplasm)
   Genes: YALI1_D17482g [YALI1D17482g]

2. pyridoxine 5'-phosphate oxidase, EC 1.4.3.5
   oxygen + pyridoxine 5'-phosphate <-> hydrogen peroxide + pyridoxal 5'-phosphate  (cytoplasm)
   Genes: YALI1_D17482g [YALI1D17482g]

3. pyridoxine oxidase, EC 1.4.3.5
   oxygen + pyridoxine -> hydrogen peroxide + pyridoxal  (cytoplasm)
   Genes: YALI1_D17482g [YALI1D17482g]

4. pyridoxal oxidase, EC 1.4.3.5
   2 H2O + ammonium + 0.5 oxygen + pyridoxal + H+_p+1 -> 2 hydrogen peroxide + pyridoxamine  (cytoplasm)
   Genes: YALI1_D17482g [YALI1D17482g]

5. Pyridoxine:NADP+ 4-oxidoreductase, EC 1.1.1.65
   NADP(+)_C21H28N7O17P3 + pyridoxine <-> H+_p+1 + NADPH + pyridoxal  (cytoplasm)
   Genes: YALI1_F03136g [YALI1F03136g]

6. 4-hydroxy-L-threonine synthase, EC 4.2.3.1
   H2O + 4-(phosphonooxy)-L-threonine + 2 H+_p+1 -> phosphate + 4-hydroxy-L-threonine  (cytoplasm)
   Genes: YALI1_F30459g [YALI1F30459g]

7. NO NAME, EC 3.5.1.2, 4.3.3.6
   D-ribulose 5-phosphate + L-glutamine + glyceraldehyde 3-phosphate + 2 H+_p+1 -> 3 H2O + phosphate + L-glutamate + pyridoxal 5'-phosphate  (cytoplasm)
   Genes: YALI1_E24461g [YALI1E24461g] and YALI1_C33299g [YALI1C33299g]

8. pyridoxine kinase, EC 2.7.1.35, 2.7.1.-
   ATP + pyridoxine -> ADP + pyridoxine 5'-phosphate  (cytoplasm)
   Genes: COBRAProtein874 [YALI1A08512g]